One subsystem of output_pathwaytools_LF82 (PaulineGHG/aucomana), a genome-scale metabolic model of an organism or community that the file does not name: 3 reactions.

1. L-Ascorbate:hydrogen-peroxide oxidoreductase
   2 L-ascorbate + hydrogen peroxide => L-ascorbate + dehydroascorbate + 2 H2O  (cytosol)

2. RXN-12869
   2 dehydroascorbate + dioxygen => 2 cyclic-2,3-O-oxalyl-L-threonate  (cytosol)

3. RXN-12872
   cyclic-2,3-O-oxalyl-L-threonate => cyclic- 3,4-O-oxalyl-L-threonate  (cytosol)

Subsystem: L-ascorbate degradation III